Cardiolipin Biosynthesis CL(a-13:0/i-13:0/i-21:0/a-17:0) (SMP0045848, PW046754)

Organism: Homo sapiens
Category: Disease

Summary:
Cardiolipin (CL) is an important component of the inner mitochondrial membrane where it constitutes about 20% of the total lipid composition. It is essential for the optimal function of numerous enzymes that are involved in mitochondrial energy metabolism. (Wikipedia) Cardiolipin biosynthesis occurs mainly in the mitochondria, but there also exists an alternative synthesis route for CDP-diacylglycerol that takes place in the endoplasmic reticulum. This second route may supplement this pathway. All membrane-localized enzymes are coloured dark green in the image. First, dihydroxyacetone phosphate (or glycerone phosphate) from glycolysis is used by the cytosolic enzyme glycerol-3-phosphate dehydrogenase [NAD(+)] to synthesize sn-glycerol 3-phosphate. Second, the mitochondrial outer membrane enzyme glycerol-3-phosphate acyltransferase esterifies an acyl-group to the sn-1 position of sn-glycerol 3-phosphate to form 1-acyl-sn-glycerol 3-phosphate (lysophosphatidic acid or LPA). Third, the enzyme 1-acyl-sn-glycerol-3-phosphate acyltransferase converts LPA into phosphatidic acid (PA or 1,2-diacyl-sn-glycerol 3-phosphate) by esterifying an acyl-group to the sn-2 position of the glycerol backbone. PA is then transferred to the inner mitochondrial membrane to continue cardiolipin synthesis. Fourth, magnesium-dependent phosphatidate cytidylyltransferase catalyzes the conversion of PA into CDP-diacylglycerol. Fifth, CDP-diacylglycerol--glycerol-3-phosphate 3-phosphatidyltransferase synthesizes phosphatidylglycerophosphate (PGP). Sixth, phosphatidylglycerophosphatase and protein-tyrosine phosphatase dephosphorylates PGP to form phosphatidylglycerol (PG). Last, cardiolipin synthase catalyzes the synthesis of cardiolipin by transferring a phosphatidyl group from a second CDP-diacylglycerol to PG. It requires a divalent metal cation cofactor. Newly synthesized cardiolipins undergo remodeling, a process carried out by the enzyme tafazzin. A mutated tafazzin gene disrupts this post-synthetic remodeling and causes Barth syndrome (BTHS), an X-linked human disease (PMID: 16973164). BTHS patients seem to lack acyl specificity and consequently, many potential cardiolipin species can exist (PMID: 16226238).

Reactions:
1. NADH + Dihydroxyacetone phosphate + Hydrogen Ion => NAD + Glycerol 3-phosphate; enzyme: Glycerol-3-phosphate dehydrogenase [NAD(+)], cytoplasmic (GPD1)
2. Anteisotridecanoyl-CoA + Glycerol 3-phosphate => Coenzyme A + LPA(a-13:0/0:0); enzyme: Glycerol-3-phosphate acyltransferase 1, mitochondrial (GPAM)
3. LPA(a-13:0/0:0) + Isotridecanoyl-CoA => Coenzyme A + PA(a-13:0/i-13:0); enzyme: 1-acyl-sn-glycerol-3-phosphate acyltransferase epsilon (AGPAT5)
4. Cytidine triphosphate + PA(a-13:0/i-13:0) => CDP-DG(a-13:0/i-13:0) + Pyrophosphate; enzyme: Phosphatidate cytidylyltransferase 2 (CDS2); EC 2.7.7.41
5. CDP-DG(a-13:0/i-13:0) + Glycerol 3-phosphate => Cytidine monophosphate + PGP(a-13:0/i-13:0); enzyme: CDP-diacylglycerol--glycerol-3-phosphate 3-phosphatidyltransferase, mitochondrial (PGS1); EC 2.7.8.5
6. PGP(a-13:0/i-13:0) + Water => PG(a-13:0/i-13:0) + Phosphate; enzyme: Phosphatidylglycerophosphatase and protein-tyrosine phosphatase 1 (PTPMT1)
7. CDP-DG(i-21:0/a-17:0) + PG(a-13:0/i-13:0) => Cytidine monophosphate + CL(a-13:0/i-13:0/i-21:0/a-17:0); enzyme: Cardiolipin synthase (CRLS1)

Linked pathways:
Glycolysis via Dihydroxyacetone phosphate

Proteins:
Phosphatidate cytidylyltransferase 2 (CDS2, O95674); Cardiolipin synthase (CRLS1, Q9UJA2); CDP-diacylglycerol--glycerol-3-phosphate 3-phosphatidyltransferase, mitochondrial (PGS1, Q32NB8); Glycerol-3-phosphate acyltransferase 1, mitochondrial (GPAM, Q9HCL2); Glycerol-3-phosphate dehydrogenase [NAD(+)], cytoplasmic (GPD1, P21695); Phosphatidylglycerophosphatase and protein-tyrosine phosphatase 1 (PTPMT1, Q8WUK0); 1-acyl-sn-glycerol-3-phosphate acyltransferase epsilon (AGPAT5, Q9NUQ2)

Metabolites:
Anteisotridecanoyl-CoA; CDP-DG(a-13:0/i-13:0); CDP-DG(i-21:0/a-17:0); CL(a-13:0/i-13:0/i-21:0/a-17:0); Coenzyme A; Cytidine monophosphate; Cytidine triphosphate; Dihydroxyacetone phosphate; Glycerol 3-phosphate; Hydrogen Ion; Isotridecanoyl-CoA; LPA(a-13:0/0:0); NAD; NADH; PA(a-13:0/i-13:0); PG(a-13:0/i-13:0); PGP(a-13:0/i-13:0); Phosphate; Pyrophosphate; Water

References:
PMID 16678169, PMID 21173190, PMID 22409430, PMID 18238778, PMID 16460752, PMID 24549054, PMID 7772607, PMID 14702039, PMID 17974005